One subsystem of AGORA2 Thalassobacillus massiliensis TM 1, a genome-scale metabolic model of Thalassobacillus massiliensis TM 1, version 2.01: 21 reactions and 40 genes.

- Aminoacetaldehyde + H2O + NAD+ <-> Glycine + 2 H+ + NADH in the cytosol. aldehyde dehydrogenase (aminoacetaldehyde, nad[c]) (EC 1.2.1.3), encoded by Thalassobacillus_massiliensis_TM_1.RAST.CDS.3694 or Thalassobacillus_massiliensis_TM_1.RAST.CDS.2536 or Thalassobacillus_massiliensis_TM_1.RAST.CDS.1470 or Thalassobacillus_massiliensis_TM_1.RAST.CDS.287 or Thalassobacillus_massiliensis_TM_1.RAST.CDS.1391 or Thalassobacillus_massiliensis_TM_1.RAST.CDS.2655 or Thalassobacillus_massiliensis_TM_1.RAST.CDS.2112 or Thalassobacillus_massiliensis_TM_1.RAST.CDS.600 or Thalassobacillus_massiliensis_TM_1.RAST.CDS.1772.
- CO2 + NADH + Succinyl-CoA -> 2-Oxoglutarate + CoA + NAD+ in the cytosol. 2-Oxogluterate synthase (EC 1.2.4.2, 1.8.1.4, 2.3.1.61), encoded by Thalassobacillus_massiliensis_TM_1.RAST.CDS.2099 or Thalassobacillus_massiliensis_TM_1.RAST.CDS.2100.
- D-Glyceraldehyde + H+ + NADH <-> Glycerol + NAD+ in the cytosol. alcohol dehydrogenase (glycerol) (EC 1.1.1.1), encoded by Thalassobacillus_massiliensis_TM_1.RAST.CDS.2577 or Thalassobacillus_massiliensis_TM_1.RAST.CDS.1325 or Thalassobacillus_massiliensis_TM_1.RAST.CDS.3457.
- butanol + NAD+ <-> Butanal + H+ + NADH in the cytosol. alcohol dehydrogenase (butanol) (EC 1.1.1.-), encoded by Thalassobacillus_massiliensis_TM_1.RAST.CDS.937 and unknown gene.
- H2O + (S)-lactaldehyde + NAD+ -> 2 H+ + L-lactate + NADH in the cytosol. Lactaldehyde Dehydrogenase (EC 1.2.1.22), encoded by Thalassobacillus_massiliensis_TM_1.RAST.CDS.2037 or Thalassobacillus_massiliensis_TM_1.RAST.CDS.2060.
- 2 Ferricytochrome c + L-lactate -> 2 Ferrocytochrome C + 2 H+ + Pyruvate in the cytosol. L-Lactate dehydrogenase, irreversible, encoded by Thalassobacillus_massiliensis_TM_1.RAST.CDS.1915 or Thalassobacillus_massiliensis_TM_1.RAST.CDS.3790.
- CoA + Pyruvate -> Acetyl-CoA + Formate in the cytosol. pyruvate formate lyase (EC 2.3.1.54), encoded by Thalassobacillus_massiliensis_TM_1.RAST.CDS.231 or Thalassobacillus_massiliensis_TM_1.RAST.CDS.230.
- Acetyl-CoA + Carboxybiotin-carboxyl-carrier protein -> Holocarboxylase (biotin covalent bound to Lys residue of apoC) + Malonyl-CoA in the cytosol. Acetyl-CoA:carbon-dioxide ligase (ADP-forming) (EC 6.4.1.2), encoded by (Thalassobacillus_massiliensis_TM_1.RAST.CDS.4032 or Thalassobacillus_massiliensis_TM_1.RAST.CDS.3703) and (Thalassobacillus_massiliensis_TM_1.RAST.CDS.3703 or Thalassobacillus_massiliensis_TM_1.RAST.CDS.4033).
- Acetyl-CoA + CO2 + Reduced ferredoxin <-> CoA + Oxidized ferredoxin + H+ + Pyruvate in the cytosol. Pyruvate-flavodoxin oxidoreductase (EC 1.2.7.-) (EC 1.2.7.1), encoded by Thalassobacillus_massiliensis_TM_1.RAST.CDS.2956 or Thalassobacillus_massiliensis_TM_1.RAST.CDS.2957 or Thalassobacillus_massiliensis_TM_1.RAST.CDS.2957 or Thalassobacillus_massiliensis_TM_1.RAST.CDS.2956.
- H2O + Pyruvate + Ubiquinone-8 -> Acetate + CO2 + Ubiquinol-8 in the cytosol. pyruvate oxidase (EC 1.2.2.2), encoded by Thalassobacillus_massiliensis_TM_1.RAST.CDS.3015.
- Acetate + ATP <-> Acetyl phosphate + ADP in the cytosol. acetate kinase (EC 2.7.2.1), encoded by Thalassobacillus_massiliensis_TM_1.RAST.CDS.4057.
- Acetyl phosphate + H2O -> Acetate + H+ + phosphate in the cytosol. acylphosphatase (2) (EC 3.6.1.7), encoded by Thalassobacillus_massiliensis_TM_1.RAST.CDS.3472.
- Acetyl-CoA + phosphate <-> Acetyl phosphate + CoA in the cytosol. phosphotransacetylase (EC 2.3.1.8), encoded by Thalassobacillus_massiliensis_TM_1.RAST.CDS.1627 or Thalassobacillus_massiliensis_TM_1.RAST.CDS.3721.
- L-lactate + Ubiquinone-8 -> Pyruvate + Ubiquinol-8 in the cytosol. L-Lactate dehydrogenase (ubiquinone) (EC 1.1.2.3), encoded by Thalassobacillus_massiliensis_TM_1.RAST.CDS.1915 or Thalassobacillus_massiliensis_TM_1.RAST.CDS.3790.
- L-lactate + Menaquinone 8 -> Menaquinol 8 + Pyruvate in the cytosol. L-Lactate dehydrogenase (menaquinone) (EC 1.1.2.3), encoded by Thalassobacillus_massiliensis_TM_1.RAST.CDS.1915 or Thalassobacillus_massiliensis_TM_1.RAST.CDS.3790.
- L-malate + NADP+ -> CO2 + NADPH + Pyruvate in the cytosol. Malic Enzyme (NADP) (EC 1.1.1.40), encoded by Thalassobacillus_massiliensis_TM_1.RAST.CDS.4035.
- H+ + Oxaloacetate + phosphate <-> CO2 + H2O + Phosphoenolpyruvate in the cytosol. phosphoenolpyruvate carboxylase, reversible (EC 4.1.1.31), encoded by Thalassobacillus_massiliensis_TM_1.RAST.CDS.3699.
- glycerone + Phosphoenolpyruvate -> Dihydroxyacetone phosphate + Pyruvate in the cytosol. Dihydroxyacetone phosphotransferase (EC 2.7.1.121), encoded by Thalassobacillus_massiliensis_TM_1.RAST.CDS.1330 or Thalassobacillus_massiliensis_TM_1.RAST.CDS.1330 or Thalassobacillus_massiliensis_TM_1.RAST.CDS.1331 or Thalassobacillus_massiliensis_TM_1.RAST.CDS.1332.
- Dihydroxyacetone phosphate -> methylglyoxal + phosphate in the cytosol. Methylglyoxal Synthase (EC 4.2.3.3), encoded by Thalassobacillus_massiliensis_TM_1.RAST.CDS.3582.
- Reduced glutathione + methylglyoxal -> (R)-S-lactoylglutathionate(1-) in the cytosol. Lactoylglutathione Lyase (EC 4.4.1.5), encoded by Thalassobacillus_massiliensis_TM_1.RAST.CDS.2808.
- H2O + (R)-S-lactoylglutathionate(1-) -> Reduced glutathione + H+ + D-lactate in the cytosol. Hydroxyacylglutathione Hydrolase (EC 3.1.2.6), encoded by Thalassobacillus_massiliensis_TM_1.RAST.CDS.3330 or Thalassobacillus_massiliensis_TM_1.RAST.CDS.3689.

Subsystem: Pyruvate metabolism